Ribosome - Granulicella sp. 5B5
KEGG pathway grb03010
Organism: Granulicella sp. 5B5 (Prokaryotes > Bacteria > Acidobacteriota > Granulicella)
Projected from a reference pathway through KEGG orthologs, so not all of it need apply to this organism.
Only part of this genome's gene assignments is listed here.
Class: Genetic Information Processing > Translation

## Genes
- rplJ (GOB94_05115): large subunit ribosomal protein L10 [K02864]
- rplK (GOB94_05175): large subunit ribosomal protein L11 [K02867]
- rplN (GOB94_11030): large subunit ribosomal protein L14 [K02874]
- rplO (GOB94_11075): large subunit ribosomal protein L15 [K02876]
- rplP (GOB94_11015): large subunit ribosomal protein L16 [K02878]
- rplQ (GOB94_11375): large subunit ribosomal protein L17 [K02879]
- rplR (GOB94_11060): large subunit ribosomal protein L18 [K02881]
- rplB (GOB94_10995): large subunit ribosomal protein L2 [K02886]
- rplT (GOB94_07100): large subunit ribosomal protein L20 [K02887]
- rplU (GOB94_07540): large subunit ribosomal protein L21 [K02888]
- rplX (GOB94_11035): large subunit ribosomal protein L24 [K02895]
- rpmA (GOB94_07545): large subunit ribosomal protein L27 [K02899]
- rpmB (GOB94_09570): large subunit ribosomal protein L28 [K02902]
- rpmC (GOB94_11020): large subunit ribosomal protein L29 [K02904]
- rplC (GOB94_10980): large subunit ribosomal protein L3 [K02906]
- rpmD (GOB94_11070): large subunit ribosomal protein L30 [K02907]
- rpmE (GOB94_10535): large subunit ribosomal protein L31 [K02909]
- rpmF (GOB94_12020): large subunit ribosomal protein L32 [K02911]
- rpmG (GOB94_05195): large subunit ribosomal protein L33 [K02913]
- rpmH (GOB94_08930): large subunit ribosomal protein L34 [K02914]
- rpmI (GOB94_07105): large subunit ribosomal protein L35 [K02916]
- rpmJ (GOB94_11350): large subunit ribosomal protein L36 [K02919]
- rplD (GOB94_10985): large subunit ribosomal protein L4 [K02926]
- rplE (GOB94_11040): large subunit ribosomal protein L5 [K02931]
- rplL (GOB94_05110): large subunit ribosomal protein L7/L12 [K02935]
- GOB94_12130: 30S ribosomal protein S1 [K02945]
- rpsK (GOB94_11360): small subunit ribosomal protein S11 [K02948]
- GOB94_10955: 30S ribosomal protein S12 [K02950]
- rpsM (GOB94_11355): small subunit ribosomal protein S13 [K02952]
- rpsO (GOB94_00470): small subunit ribosomal protein S15 [K02956]
- rpsP (GOB94_16290): small subunit ribosomal protein S16 [K02959]
- rpsQ (GOB94_11025): small subunit ribosomal protein S17 [K02961]
- rpsR (GOB94_08020): small subunit ribosomal protein S18 [K02963]
- rpsS (GOB94_11000): small subunit ribosomal protein S19 [K02965]
- rpsB (GOB94_06810): small subunit ribosomal protein S2 [K02967]
- rpsC (GOB94_11010): small subunit ribosomal protein S3 [K02982]
- rpsD (GOB94_07220): small subunit ribosomal protein S4 [K02986]
- rpsD (GOB94_11365): small subunit ribosomal protein S4 [K02986]
- rpsE (GOB94_11065): small subunit ribosomal protein S5 [K02988]
- rpsG (GOB94_10960): small subunit ribosomal protein S7 [K02992]
- rpsH (GOB94_11050): small subunit ribosomal protein S8 [K02994]
- rpsI (GOB94_06815): small subunit ribosomal protein S9 [K02996]
